GECKO model of TFA model of The Consensus Genome-Scale Metabolic Model of Yeast (SchubertP/DeleteriousGenes): Glycerolipid metabolism (part 5 of 6)
Organism: Saccharomyces cerevisiae S288C
677 reactions and 29 genes.

- H2O + phosphatidate (1-16:0, 2-18:1) + 4.95728 Phosphatidic acid phosphohydrolase 1 → 2 H+ + phosphate + diglyceride (1-16:0, 2-18:1) in the endoplasmic reticulum membrane. PA phosphatase (1-16:0, 2-18:1), ER membrane (EC 3.1.3.4), encoded by PAH1 [YMR165C]. PMID 22345606.
- oleoyl-CoA + 1-acyl-sn-glycerol 3-phosphate (16:0) + 1.74435 Lysophosphatidic acid:oleoyl-CoA acyltransferase 1 → CoA + phosphatidate (1-16:0, 2-18:1) in the endoplasmic reticulum membrane. 1-acyl-sn-glycerol-3-phosphate acyltransferase (1-16:0, 2-18:1), ER membrane (iso2) (EC 2.3.1.23, 2.3.1.51), encoded by LOA1 [YPR139C]. PMID 22345606.
- 2 H+ + palmitoyl-CoA + glycerol 3-phosphate + 0.628366 Glycerol-3-phosphate O-acyltransferase 2 → CoA + 1-acyl-sn-glycerol 3-phosphate (16:0) in the endoplasmic reticulum membrane. glycerol-3-phosphate acyltransferase (16:0), ER membrane (iso2) (EC 2.3.1.15, 2.3.1.42), encoded by GPT2 [YKR067W]. PMID 22345606.
- 2 H+ + palmitoleoyl-CoA(4-) + glycerol 3-phosphate + 2.27606 Glycerol-3-phosphate O-acyltransferase 1 → CoA + 1-acyl-sn-glycerol 3-phosphate (16:1) in the endoplasmic reticulum membrane. glycerol-3-phosphate acyltransferase (16:1), ER membrane (iso1) (EC 2.3.1.15, 2.3.1.42), encoded by SCT1 [YBL011W]. PMID 22345606.
- palmitoleoyl-CoA(4-) + 1-acyl-sn-glycerol 3-phosphate (16:1) + 1.00173 Lysophospholipid acyltransferase → CoA + phosphatidate (1-16:1, 2-16:1) in the endoplasmic reticulum membrane. 1-acyl-sn-glycerol-3-phosphate acyltransferase (1-16:1, 2-16:1), ER membrane (EC 2.3.1.23, 2.3.1.51), encoded by ALE1 [YOR175C]. PMID 22345606.
- H2O + phosphatidate (1-16:1, 2-16:1) + 2.74758 Phosphatidic acid phosphohydrolase 1 → 2 H+ + phosphate + diglyceride (1-16:1, 2-16:1) in the endoplasmic reticulum membrane. PA phosphatase (1-16:1, 2-16:1), ER membrane (EC 3.1.3.4), encoded by PAH1 [YMR165C]. PMID 22345606.
- oleoyl-CoA + 1-acyl-sn-glycerol 3-phosphate (16:1) + 4.41924 Lysophospholipid acyltransferase → CoA + phosphatidate (1-16:1, 2-18:1) in the endoplasmic reticulum membrane. 1-acyl-sn-glycerol-3-phosphate acyltransferase (1-16:1, 2-18:1), ER membrane (iso1) (EC 2.3.1.23, 2.3.1.51), encoded by ALE1 [YOR175C]. PMID 22345606.
- H2O + phosphatidate (1-16:1, 2-18:1) + 4.95728 Phosphatidic acid phosphohydrolase 1 → 2 H+ + phosphate + diglyceride (1-16:1, 2-18:1) in the endoplasmic reticulum membrane. PA phosphatase (1-16:1, 2-18:1), ER membrane (EC 3.1.3.4), encoded by PAH1 [YMR165C]. PMID 22345606.
- oleoyl-CoA + 1-acyl-sn-glycerol 3-phosphate (16:1) + 3.84973 Lysophosphatidic acid:oleoyl-CoA acyltransferase 1 → CoA + phosphatidate (1-16:1, 2-18:1) in the endoplasmic reticulum membrane. 1-acyl-sn-glycerol-3-phosphate acyltransferase (1-16:1, 2-18:1), ER membrane (iso2) (EC 2.3.1.23, 2.3.1.51), encoded by LOA1 [YPR139C]. PMID 22345606.
- 2 H+ + palmitoleoyl-CoA(4-) + glycerol 3-phosphate + 0.628366 Glycerol-3-phosphate O-acyltransferase 2 → CoA + 1-acyl-sn-glycerol 3-phosphate (16:1) in the endoplasmic reticulum membrane. glycerol-3-phosphate acyltransferase (16:1), ER membrane (iso2) (EC 2.3.1.15, 2.3.1.42), encoded by GPT2 [YKR067W]. PMID 22345606.
- 2 H+ + stearoyl-CoA + glycerol 3-phosphate + 10.6984 Glycerol-3-phosphate O-acyltransferase 1 → CoA + 1-acyl-sn-glycerol 3-phosphate (18:0) in the endoplasmic reticulum membrane. glycerol-3-phosphate acyltransferase (18:0), ER membrane (iso1) (EC 2.3.1.15, 2.3.1.42), encoded by SCT1 [YBL011W]. PMID 22345606.
- palmitoleoyl-CoA(4-) + 1-acyl-sn-glycerol 3-phosphate (18:0) + 4.41924 Lysophospholipid acyltransferase → CoA + phosphatidate (1-18:0, 2-16:1) in the endoplasmic reticulum membrane. 1-acyl-sn-glycerol-3-phosphate acyltransferase (1-18:0, 2-16:1), ER membrane (EC 2.3.1.23, 2.3.1.51), encoded by ALE1 [YOR175C]. PMID 22345606.
- H2O + phosphatidate (1-18:0, 2-16:1) + 4.95728 Phosphatidic acid phosphohydrolase 1 → 2 H+ + phosphate + diglyceride (1-18:0, 2-16:1) in the endoplasmic reticulum membrane. PA phosphatase (1-18:0, 2-16:1), ER membrane (EC 3.1.3.4), encoded by PAH1 [YMR165C]. PMID 22345606.
- oleoyl-CoA + 1-acyl-sn-glycerol 3-phosphate (18:0) + 4.41924 Lysophospholipid acyltransferase → CoA + phosphatidate (1-18:0, 2-18:1) in the endoplasmic reticulum membrane. 1-acyl-sn-glycerol-3-phosphate acyltransferase (1-18:0, 2-18:1), ER membrane (iso1) (EC 2.3.1.23, 2.3.1.51), encoded by ALE1 [YOR175C]. PMID 22345606.
- H2O + phosphatidate (1-18:0, 2-18:1) + 4.95728 Phosphatidic acid phosphohydrolase 1 → 2 H+ + phosphate + diglyceride (1-18:0, 2-18:1) in the endoplasmic reticulum membrane. PA phosphatase (1-18:0, 2-18:1), ER membrane (EC 3.1.3.4), encoded by PAH1 [YMR165C]. PMID 22345606.
- oleoyl-CoA + 1-acyl-sn-glycerol 3-phosphate (18:0) + 3.84973 Lysophosphatidic acid:oleoyl-CoA acyltransferase 1 → CoA + phosphatidate (1-18:0, 2-18:1) in the endoplasmic reticulum membrane. 1-acyl-sn-glycerol-3-phosphate acyltransferase (1-18:0, 2-18:1), ER membrane (iso2) (EC 2.3.1.23, 2.3.1.51), encoded by LOA1 [YPR139C]. PMID 22345606.
- 2 H+ + stearoyl-CoA + glycerol 3-phosphate + 3.28174 Glycerol-3-phosphate O-acyltransferase 2 → CoA + 1-acyl-sn-glycerol 3-phosphate (18:0) in the endoplasmic reticulum membrane. glycerol-3-phosphate acyltransferase (18:0), ER membrane (iso2) (EC 2.3.1.15, 2.3.1.42), encoded by GPT2 [YKR067W]. PMID 22345606.
- 2 H+ + oleoyl-CoA + glycerol 3-phosphate + 10.6984 Glycerol-3-phosphate O-acyltransferase 1 → CoA + 1-acyl-sn-glycerol 3-phosphate (18:1) in the endoplasmic reticulum membrane. glycerol-3-phosphate acyltransferase (18:1), ER membrane (iso1) (EC 2.3.1.15, 2.3.1.42), encoded by SCT1 [YBL011W]. PMID 22345606.
- palmitoleoyl-CoA(4-) + 1-acyl-sn-glycerol 3-phosphate (18:1) + 4.41924 Lysophospholipid acyltransferase → CoA + phosphatidate (1-18:1, 2-16:1) in the endoplasmic reticulum membrane. 1-acyl-sn-glycerol-3-phosphate acyltransferase (1-18:1, 2-16:1), ER membrane (EC 2.3.1.23, 2.3.1.51), encoded by ALE1 [YOR175C]. PMID 22345606.
- H2O + phosphatidate (1-18:1, 2-16:1) + 4.95728 Phosphatidic acid phosphohydrolase 1 → 2 H+ + phosphate + diglyceride (1-18:1, 2-16:1) in the endoplasmic reticulum membrane. PA phosphatase (1-18:1, 2-16:1), ER membrane (EC 3.1.3.4), encoded by PAH1 [YMR165C]. PMID 22345606.
- oleoyl-CoA + 1-acyl-sn-glycerol 3-phosphate (18:1) + 4.85209 1-acyl-sn-glycerol-3-phosphate acyltransferase → CoA + phosphatidate (1-18:1, 2-18:1) in the endoplasmic reticulum membrane. 1-acyl-sn-glycerol-3-phosphate acyltransferase (1-18:1, 2-18:1), ER membrane (iso1) (EC 2.3.1.23, 2.3.1.51), encoded by SLC1 [YDL052C]. PMID 22345606.
- H2O + phosphatidate (1-18:1, 2-18:1) + 4.95728 Phosphatidic acid phosphohydrolase 1 → 2 H+ + phosphate + diglyceride (1-18:1, 2-18:1) in the endoplasmic reticulum membrane. PA phosphatase (1-18:1, 2-18:1), ER membrane (EC 3.1.3.4), encoded by PAH1 [YMR165C]. PMID 22345606.
- oleoyl-CoA + 1-acyl-sn-glycerol 3-phosphate (18:1) + 4.41924 Lysophospholipid acyltransferase → CoA + phosphatidate (1-18:1, 2-18:1) in the endoplasmic reticulum membrane. 1-acyl-sn-glycerol-3-phosphate acyltransferase (1-18:1, 2-18:1), ER membrane (iso2) (EC 2.3.1.23, 2.3.1.51), encoded by ALE1 [YOR175C]. PMID 22345606.
- 2 H+ + oleoyl-CoA + glycerol 3-phosphate + 3.28174 Glycerol-3-phosphate O-acyltransferase 2 → CoA + 1-acyl-sn-glycerol 3-phosphate (18:1) in the endoplasmic reticulum membrane. glycerol-3-phosphate acyltransferase (18:1), ER membrane (iso2) (EC 2.3.1.15, 2.3.1.42), encoded by GPT2 [YKR067W]. PMID 22345606.
- 2 H+ + palmitoyl-CoA + dihydroxyacetone phosphate + 10.9192 Glycerol-3-phosphate O-acyltransferase 1 → CoA + acylglycerone phosphate (16:0) in the endoplasmic reticulum membrane. dihydroxyacetone phosphate acyltransferase (16:0), ER membrane (iso1) (EC 2.3.1.15, 2.3.1.42), encoded by SCT1 [YBL011W]. PMID 22345606.
- 2 H+ + palmitoyl-CoA + dihydroxyacetone phosphate + 5.98062 Glycerol-3-phosphate O-acyltransferase 2 → CoA + acylglycerone phosphate (16:0) in the endoplasmic reticulum membrane. dihydroxyacetone phosphate acyltransferase (16:0), ER membrane (iso2) (EC 2.3.1.15, 2.3.1.42), encoded by GPT2 [YKR067W]. PMID 22345606.
- 2 H+ + palmitoleoyl-CoA(4-) + dihydroxyacetone phosphate + 10.6984 Glycerol-3-phosphate O-acyltransferase 1 → CoA + acylglycerone phosphate (16:1) in the endoplasmic reticulum membrane. dihydroxyacetone phosphate acyltransferase (16:1), ER membrane (iso1) (EC 2.3.1.15, 2.3.1.42), encoded by SCT1 [YBL011W]. PMID 22345606.
- 2 H+ + palmitoleoyl-CoA(4-) + dihydroxyacetone phosphate + 3.28174 Glycerol-3-phosphate O-acyltransferase 2 → CoA + acylglycerone phosphate (16:1) in the endoplasmic reticulum membrane. dihydroxyacetone phosphate acyltransferase (16:1), ER membrane (iso2) (EC 2.3.1.15, 2.3.1.42), encoded by GPT2 [YKR067W]. PMID 22345606.
- H2O + glycerol 1-phosphate + 1.09358 Glycerol-1-phosphate phosphohydrolase 2 → glycerol + phosphate + flux forward coupling for R_r_4435 in the cytoplasm. glycerol-1-phosphate phosphohydrolase (iso1), encoded by GPP2 [YER062C].
- H2O + glycerol 1-phosphate + 1.09493 Glycerol-1-phosphate phosphohydrolase 1 → glycerol + phosphate + flux forward coupling for R_r_4435 in the cytoplasm. glycerol-1-phosphate phosphohydrolase (iso2), encoded by GPP1 [YIL053W].
- D-glyceraldehyde + H2O + NAD + 5.48054 Fatty aldehyde dehydrogenase HFD1 → 2 H+ + NADH + D-Glycerate + flux forward coupling for R_GLYALDDr in the cytoplasm. D-Glyceraldehyde:NAD+ oxidoreductase (EC 1.2.1.3), encoded by HFD1 [YMR110C].
- 2 H+ + NADH + D-Glycerate + 5.48054 Fatty aldehyde dehydrogenase HFD1 → D-glyceraldehyde + H2O + NAD + flux reverse coupling for R_GLYALDDr in the cytoplasm. D-Glyceraldehyde:NAD+ oxidoreductase (rev) (EC 1.2.1.3), encoded by HFD1 [YMR110C].
- D-glyceraldehyde + H+ + NADPH + 1.25216 Aldehyde reductase YPR1 → glycerol + NADP(+) + flux forward coupling for R_ALCD19y in the cytoplasm. alcohol dehydrogenase (glycerol, NADP) (iso1) (EC 1.1.1.-, 1.1.1.21), encoded by YPR1 [YDR368W]. PMID 12210903.
- D-glyceraldehyde + H+ + NADPH + 1.81051 NADPH-dependent aldose reductase GRE3 → glycerol + NADP(+) + flux forward coupling for R_ALCD19y in the cytoplasm. alcohol dehydrogenase (glycerol, NADP) (iso2) (EC 1.1.1.-, 1.1.1.21), encoded by GRE3 [YHR104W]. PMID 12210903.
- phosphatidate (1-16:0, 2-16:1) + H2O + 3.24937 Diacylglycerol pyrophosphate phosphatase 1 → phosphate + diglyceride (1-16:0, 2-16:1) + 2 H+ in the vacuolar membrane. PA phosphatase (1-16:0, 2-16:1), vacuolar membrane (EC 3.1.3.4, 3.1.3.81), encoded by DPP1 [YDR284C]. PMID 22345606.
- H2O + phosphatidate (1-16:0, 2-18:1) + 3.24937 Diacylglycerol pyrophosphate phosphatase 1 → phosphate + diglyceride (1-16:0, 2-18:1) + 2 H+ in the vacuolar membrane. PA phosphatase (1-16:0, 2-18:1), vacuolar membrane (EC 3.1.3.4, 3.1.3.81), encoded by DPP1 [YDR284C]. PMID 22345606.
- H2O + phosphatidate (1-16:1, 2-16:1) + 3.24937 Diacylglycerol pyrophosphate phosphatase 1 → phosphate + diglyceride (1-16:1, 2-16:1) + 2 H+ in the vacuolar membrane. PA phosphatase (1-16:1, 2-16:1), vacuolar membrane (EC 3.1.3.4, 3.1.3.81), encoded by DPP1 [YDR284C]. PMID 22345606.
- H2O + phosphatidate (1-16:1, 2-18:1) + 3.24937 Diacylglycerol pyrophosphate phosphatase 1 → phosphate + diglyceride (1-16:1, 2-18:1) + 2 H+ in the vacuolar membrane. PA phosphatase (1-16:1, 2-18:1), vacuolar membrane (EC 3.1.3.4, 3.1.3.81), encoded by DPP1 [YDR284C]. PMID 22345606.
- H2O + phosphatidate (1-18:0, 2-16:1) + 3.24937 Diacylglycerol pyrophosphate phosphatase 1 → phosphate + diglyceride (1-18:0, 2-16:1) + 2 H+ in the vacuolar membrane. PA phosphatase (1-18:0, 2-16:1), vacuolar membrane (EC 3.1.3.4, 3.1.3.81), encoded by DPP1 [YDR284C]. PMID 22345606.
- H2O + phosphatidate (1-18:0, 2-18:1) + 3.24937 Diacylglycerol pyrophosphate phosphatase 1 → phosphate + diglyceride (1-18:0, 2-18:1) + 2 H+ in the vacuolar membrane. PA phosphatase (1-18:0, 2-18:1), vacuolar membrane (EC 3.1.3.4, 3.1.3.81), encoded by DPP1 [YDR284C]. PMID 22345606.
- H2O + phosphatidate (1-18:1, 2-16:1) + 3.24937 Diacylglycerol pyrophosphate phosphatase 1 → phosphate + diglyceride (1-18:1, 2-16:1) + 2 H+ in the vacuolar membrane. PA phosphatase (1-18:1, 2-16:1), vacuolar membrane (EC 3.1.3.4, 3.1.3.81), encoded by DPP1 [YDR284C]. PMID 22345606.
- H2O + phosphatidate (1-18:1, 2-18:1) + 3.24937 Diacylglycerol pyrophosphate phosphatase 1 → phosphate + diglyceride (1-18:1, 2-18:1) + 2 H+ in the vacuolar membrane. PA phosphatase (1-18:1, 2-18:1), vacuolar membrane (EC 3.1.3.4, 3.1.3.81), encoded by DPP1 [YDR284C]. PMID 22345606.
- phosphatidate (1-16:0, 2-16:1) + H2O + 6.28953 Lipid phosphate phosphatase 1 → phosphate + diglyceride (1-16:0, 2-16:1) + 2 H+ in the Golgi membrane. PA phosphatase (1-16:0, 2-16:1), Golgi membrane (EC 3.1.3.-, 3.1.3.4), encoded by LPP1 [YDR503C]. PMID 22345606.
- H2O + phosphatidate (1-16:0, 2-18:1) + 6.28953 Lipid phosphate phosphatase 1 → phosphate + diglyceride (1-16:0, 2-18:1) + 2 H+ in the Golgi membrane. PA phosphatase (1-16:0, 2-18:1), Golgi membrane (EC 3.1.3.-, 3.1.3.4), encoded by LPP1 [YDR503C]. PMID 22345606.
- H2O + phosphatidate (1-16:1, 2-16:1) + 6.28953 Lipid phosphate phosphatase 1 → phosphate + diglyceride (1-16:1, 2-16:1) + 2 H+ in the Golgi membrane. PA phosphatase (1-16:1, 2-16:1), Golgi membrane (EC 3.1.3.-, 3.1.3.4), encoded by LPP1 [YDR503C]. PMID 22345606.
- H2O + phosphatidate (1-16:1, 2-18:1) + 6.28953 Lipid phosphate phosphatase 1 → phosphate + diglyceride (1-16:1, 2-18:1) + 2 H+ in the Golgi membrane. PA phosphatase (1-16:1, 2-18:1), Golgi membrane (EC 3.1.3.-, 3.1.3.4), encoded by LPP1 [YDR503C]. PMID 22345606.
- H2O + phosphatidate (1-18:0, 2-16:1) + 6.28953 Lipid phosphate phosphatase 1 → phosphate + diglyceride (1-18:0, 2-16:1) + 2 H+ in the Golgi membrane. PA phosphatase (1-18:0, 2-16:1), Golgi membrane (EC 3.1.3.-, 3.1.3.4), encoded by LPP1 [YDR503C]. PMID 22345606.
- H2O + phosphatidate (1-18:0, 2-18:1) + 6.28953 Lipid phosphate phosphatase 1 → phosphate + diglyceride (1-18:0, 2-18:1) + 2 H+ in the Golgi membrane. PA phosphatase (1-18:0, 2-18:1), Golgi membrane (EC 3.1.3.-, 3.1.3.4), encoded by LPP1 [YDR503C]. PMID 22345606.
- H2O + phosphatidate (1-18:1, 2-16:1) + 6.28953 Lipid phosphate phosphatase 1 → phosphate + diglyceride (1-18:1, 2-16:1) + 2 H+ in the Golgi membrane. PA phosphatase (1-18:1, 2-16:1), Golgi membrane (EC 3.1.3.-, 3.1.3.4), encoded by LPP1 [YDR503C]. PMID 22345606.
- H2O + phosphatidate (1-18:1, 2-18:1) + 6.28953 Lipid phosphate phosphatase 1 → phosphate + diglyceride (1-18:1, 2-18:1) + 2 H+ in the Golgi membrane. PA phosphatase (1-18:1, 2-18:1), Golgi membrane (EC 3.1.3.-, 3.1.3.4), encoded by LPP1 [YDR503C]. PMID 22345606.
- palmitoyl-CoA [lipid particle] + diglyceride (1-16:0, 2-16:1) [lipid particle] + 2.66393 Diacylglycerol O-acyltransferase 1 [endoplasmic reticulum membrane] → CoA [lipid particle] + triglyceride (1-16:0, 2-16:1, 3-16:0) [lipid particle]. diacylglycerol acyltransferase (1-16:0, 2-16:1, 3-16:0), lipid particle (EC 2.3.1.20, 2.3.1.22), encoded by DGA1 [YOR245C]. PMID 22345606.
- triglyceride (1-16:0, 2-16:1, 3-16:0) + H2O + 1.35407 Lipid droplet hydrolase 1 → H+ + palmitate + diglyceride (1-16:0, 2-16:1) in the lipid particle. TAG lipase (1-16:0, 2-16:1, 3-16:0), lipid particle (iso1) (EC 3.1.1.-, 3.1.1.3), encoded by LDH1 [YBR204C]. PMID 22345606.
- palmitoleoyl-CoA(4-) [lipid particle] + diglyceride (1-16:0, 2-16:1) [lipid particle] + 2.66393 Diacylglycerol O-acyltransferase 1 [endoplasmic reticulum membrane] → CoA [lipid particle] + triglyceride (1-16:0, 2-16:1, 3-16:1) [lipid particle]. diacylglycerol acyltransferase (1-16:0, 2-16:1, 3-16:1), lipid particle (EC 2.3.1.20, 2.3.1.22), encoded by DGA1 [YOR245C]. PMID 22345606.
- triglyceride (1-16:0, 2-16:1, 3-16:1) + H2O + 1.35407 Lipid droplet hydrolase 1 → H+ + palmitoleate + diglyceride (1-16:0, 2-16:1) in the lipid particle. TAG lipase (1-16:0, 2-16:1, 3-16:1), lipid particle (iso1) (EC 3.1.1.-, 3.1.1.3), encoded by LDH1 [YBR204C]. PMID 22345606.
- stearoyl-CoA [lipid particle] + diglyceride (1-16:0, 2-16:1) [lipid particle] + 2.66393 Diacylglycerol O-acyltransferase 1 [endoplasmic reticulum membrane] → CoA [lipid particle] + triglyceride (1-16:0, 2-16:1, 3-18:0) [lipid particle]. diacylglycerol acyltransferase (1-16:0, 2-16:1, 3-18:0), lipid particle (EC 2.3.1.20, 2.3.1.22), encoded by DGA1 [YOR245C]. PMID 22345606.
- triglyceride (1-16:0, 2-16:1, 3-18:0) + H2O + 1.35407 Lipid droplet hydrolase 1 → H+ + stearate + diglyceride (1-16:0, 2-16:1) in the lipid particle. TAG lipase (1-16:0, 2-16:1, 3-18:0), lipid particle (iso1) (EC 3.1.1.-, 3.1.1.3), encoded by LDH1 [YBR204C]. PMID 22345606.
- oleoyl-CoA [lipid particle] + diglyceride (1-16:0, 2-16:1) [lipid particle] + 2.66393 Diacylglycerol O-acyltransferase 1 [endoplasmic reticulum membrane] → CoA [lipid particle] + triglyceride (1-16:0, 2-16:1, 3-18:1) [lipid particle]. diacylglycerol acyltransferase (1-16:0, 2-16:1, 3-18:1), lipid particle (EC 2.3.1.20, 2.3.1.22), encoded by DGA1 [YOR245C]. PMID 22345606.
- triglyceride (1-16:0, 2-16:1, 3-18:1) + H2O + 1.35407 Lipid droplet hydrolase 1 → H+ + oleate + diglyceride (1-16:0, 2-16:1) in the lipid particle. TAG lipase (1-16:0, 2-16:1, 3-18:1), lipid particle (iso1) (EC 3.1.1.-, 3.1.1.3), encoded by LDH1 [YBR204C]. PMID 22345606.
- diglyceride (1-16:0, 2-16:1) + H2O + 2.68347 Triacylglycerol lipase 3 → H+ + palmitoleate + 1-monoglyceride (16:0) in the lipid particle. DAG lipase (1-16:0, 2-16:1), lipid particle (EC 3.1.1.3), encoded by TGL3 [YMR313C]. PMID 22345606.
- H2O + 1-monoglyceride (16:0) + 0.233124 Monoglyceride lipase → H+ + palmitate + glycerol in the lipid particle. MAG lipase (1-16:0), lipid particle (EC 3.1.1.23), encoded by YJU3 [YKL094W]. PMID 22345606.
- triglyceride (1-16:0, 2-16:1, 3-18:1) + H2O + 2.94301 Triacylglycerol lipase 4 → H+ + oleate + diglyceride (1-16:0, 2-16:1) in the lipid particle. TAG lipase (1-16:0, 2-16:1, 3-18:1), lipid particle (iso2) (EC 3.1.1.-, 3.1.1.3), encoded by TGL4 [YKR089C]. PMID 22345606.
- triglyceride (1-16:0, 2-16:1, 3-18:1) + H2O + 2.68347 Triacylglycerol lipase 3 → H+ + oleate + diglyceride (1-16:0, 2-16:1) in the lipid particle. TAG lipase (1-16:0, 2-16:1, 3-18:1), lipid particle (iso3) (EC 3.1.1.-, 3.1.1.3), encoded by TGL3 [YMR313C]. PMID 22345606.
- triglyceride (1-16:0, 2-16:1, 3-18:1) + H2O + 2.25945 Triacylglycerol lipase 5 → H+ + oleate + diglyceride (1-16:0, 2-16:1) in the lipid particle. TAG lipase (1-16:0, 2-16:1, 3-18:1), lipid particle (iso4) (EC 3.1.1.-, 3.1.1.3), encoded by TGL5 [YOR081C]. PMID 22345606.
- triglyceride (1-16:0, 2-16:1, 3-18:0) + H2O + 2.94301 Triacylglycerol lipase 4 → H+ + stearate + diglyceride (1-16:0, 2-16:1) in the lipid particle. TAG lipase (1-16:0, 2-16:1, 3-18:0), lipid particle (iso2) (EC 3.1.1.-, 3.1.1.3), encoded by TGL4 [YKR089C]. PMID 22345606.
- triglyceride (1-16:0, 2-16:1, 3-18:0) + H2O + 2.68347 Triacylglycerol lipase 3 → H+ + stearate + diglyceride (1-16:0, 2-16:1) in the lipid particle. TAG lipase (1-16:0, 2-16:1, 3-18:0), lipid particle (iso3) (EC 3.1.1.-, 3.1.1.3), encoded by TGL3 [YMR313C]. PMID 22345606.
- triglyceride (1-16:0, 2-16:1, 3-18:0) + H2O + 2.25945 Triacylglycerol lipase 5 → H+ + stearate + diglyceride (1-16:0, 2-16:1) in the lipid particle. TAG lipase (1-16:0, 2-16:1, 3-18:0), lipid particle (iso4) (EC 3.1.1.-, 3.1.1.3), encoded by TGL5 [YOR081C]. PMID 22345606.
- triglyceride (1-16:0, 2-16:1, 3-16:1) + H2O + 2.94301 Triacylglycerol lipase 4 → H+ + palmitoleate + diglyceride (1-16:0, 2-16:1) in the lipid particle. TAG lipase (1-16:0, 2-16:1, 3-16:1), lipid particle (iso2) (EC 3.1.1.-, 3.1.1.3), encoded by TGL4 [YKR089C]. PMID 22345606.
- triglyceride (1-16:0, 2-16:1, 3-16:1) + H2O + 2.68347 Triacylglycerol lipase 3 → H+ + palmitoleate + diglyceride (1-16:0, 2-16:1) in the lipid particle. TAG lipase (1-16:0, 2-16:1, 3-16:1), lipid particle (iso3) (EC 3.1.1.-, 3.1.1.3), encoded by TGL3 [YMR313C]. PMID 22345606.
- triglyceride (1-16:0, 2-16:1, 3-16:1) + H2O + 2.25945 Triacylglycerol lipase 5 → H+ + palmitoleate + diglyceride (1-16:0, 2-16:1) in the lipid particle. TAG lipase (1-16:0, 2-16:1, 3-16:1), lipid particle (iso4) (EC 3.1.1.-, 3.1.1.3), encoded by TGL5 [YOR081C]. PMID 22345606.
- triglyceride (1-16:0, 2-16:1, 3-16:0) + H2O + 12.7811 Putative lipase ATG15 → H+ + palmitate + diglyceride (1-16:0, 2-16:1) in the lipid particle. TAG lipase (1-16:0, 2-16:1, 3-16:0), lipid particle (iso2) (EC 3.1.1.-, 3.1.1.3), encoded by ATG15 [YCR068W]. PMID 22345606.
- triglyceride (1-16:0, 2-16:1, 3-16:0) + H2O + 2.94301 Triacylglycerol lipase 4 → H+ + palmitate + diglyceride (1-16:0, 2-16:1) in the lipid particle. TAG lipase (1-16:0, 2-16:1, 3-16:0), lipid particle (iso3) (EC 3.1.1.-, 3.1.1.3), encoded by TGL4 [YKR089C]. PMID 22345606.
- triglyceride (1-16:0, 2-16:1, 3-16:0) + H2O + 2.68347 Triacylglycerol lipase 3 → H+ + palmitate + diglyceride (1-16:0, 2-16:1) in the lipid particle. TAG lipase (1-16:0, 2-16:1, 3-16:0), lipid particle (iso4) (EC 3.1.1.-, 3.1.1.3), encoded by TGL3 [YMR313C]. PMID 22345606.
- triglyceride (1-16:0, 2-16:1, 3-16:0) + H2O + 2.25945 Triacylglycerol lipase 5 → H+ + palmitate + diglyceride (1-16:0, 2-16:1) in the lipid particle. TAG lipase (1-16:0, 2-16:1, 3-16:0), lipid particle (iso5) (EC 3.1.1.-, 3.1.1.3), encoded by TGL5 [YOR081C]. PMID 22345606.
- palmitoyl-CoA [lipid particle] + diglyceride (1-16:0, 2-18:1) [lipid particle] + 2.66393 Diacylglycerol O-acyltransferase 1 [endoplasmic reticulum membrane] → CoA [lipid particle] + triglyceride (1-16:0, 2-18:1, 3-16:0) [lipid particle]. diacylglycerol acyltransferase (1-16:0, 2-18:1, 3-16:0), lipid particle (EC 2.3.1.20, 2.3.1.22), encoded by DGA1 [YOR245C]. PMID 22345606.
- triglyceride (1-16:0, 2-18:1, 3-16:0) + H2O + 1.35407 Lipid droplet hydrolase 1 → H+ + palmitate + diglyceride (1-16:0, 2-18:1) in the lipid particle. TAG lipase (1-16:0, 2-18:1, 3-16:0), lipid particle (iso1) (EC 3.1.1.-, 3.1.1.3), encoded by LDH1 [YBR204C]. PMID 22345606.
- palmitoleoyl-CoA(4-) [lipid particle] + diglyceride (1-16:0, 2-18:1) [lipid particle] + 2.66393 Diacylglycerol O-acyltransferase 1 [endoplasmic reticulum membrane] → CoA [lipid particle] + triglyceride (1-16:0, 2-18:1, 3-16:1) [lipid particle]. diacylglycerol acyltransferase (1-16:0, 2-18:1, 3-16:1), lipid particle (EC 2.3.1.20, 2.3.1.22), encoded by DGA1 [YOR245C]. PMID 22345606.
- triglyceride (1-16:0, 2-18:1, 3-16:1) + H2O + 1.35407 Lipid droplet hydrolase 1 → H+ + palmitoleate + diglyceride (1-16:0, 2-18:1) in the lipid particle. TAG lipase (1-16:0, 2-18:1, 3-16:1), lipid particle (iso1) (EC 3.1.1.-, 3.1.1.3), encoded by LDH1 [YBR204C]. PMID 22345606.
- stearoyl-CoA [lipid particle] + diglyceride (1-16:0, 2-18:1) [lipid particle] + 2.66393 Diacylglycerol O-acyltransferase 1 [endoplasmic reticulum membrane] → CoA [lipid particle] + triglyceride (1-16:0, 2-18:1, 3-18:0) [lipid particle]. diacylglycerol acyltransferase (1-16:0, 2-18:1, 3-18:0), lipid particle (EC 2.3.1.20, 2.3.1.22), encoded by DGA1 [YOR245C]. PMID 22345606.
- triglyceride (1-16:0, 2-18:1, 3-18:0) + H2O + 1.35407 Lipid droplet hydrolase 1 → H+ + stearate + diglyceride (1-16:0, 2-18:1) in the lipid particle. TAG lipase (1-16:0, 2-18:1, 3-18:0), lipid particle (iso1) (EC 3.1.1.-, 3.1.1.3), encoded by LDH1 [YBR204C]. PMID 22345606.
- oleoyl-CoA [lipid particle] + diglyceride (1-16:0, 2-18:1) [lipid particle] + 2.66393 Diacylglycerol O-acyltransferase 1 [endoplasmic reticulum membrane] → CoA [lipid particle] + triglyceride (1-16:0, 2-18:1, 3-18:1) [lipid particle]. diacylglycerol acyltransferase (1-16:0, 2-18:1, 3-18:1), lipid particle (EC 2.3.1.20, 2.3.1.22), encoded by DGA1 [YOR245C]. PMID 22345606.
- triglyceride (1-16:0, 2-18:1, 3-18:1) + H2O + 1.35407 Lipid droplet hydrolase 1 → H+ + oleate + diglyceride (1-16:0, 2-18:1) in the lipid particle. TAG lipase (1-16:0, 2-18:1, 3-18:1), lipid particle (iso1) (EC 3.1.1.-, 3.1.1.3), encoded by LDH1 [YBR204C]. PMID 22345606.
- diglyceride (1-16:0, 2-18:1) + H2O + 2.68347 Triacylglycerol lipase 3 → H+ + oleate + 1-monoglyceride (16:0) in the lipid particle. DAG lipase (1-16:0, 2-18:1), lipid particle (EC 3.1.1.3), encoded by TGL3 [YMR313C]. PMID 22345606.
- triglyceride (1-16:0, 2-18:1, 3-18:1) + H2O + 2.94301 Triacylglycerol lipase 4 → H+ + oleate + diglyceride (1-16:0, 2-18:1) in the lipid particle. TAG lipase (1-16:0, 2-18:1, 3-18:1), lipid particle (iso2) (EC 3.1.1.-, 3.1.1.3), encoded by TGL4 [YKR089C]. PMID 22345606.
- triglyceride (1-16:0, 2-18:1, 3-18:1) + H2O + 2.68347 Triacylglycerol lipase 3 → H+ + oleate + diglyceride (1-16:0, 2-18:1) in the lipid particle. TAG lipase (1-16:0, 2-18:1, 3-18:1), lipid particle (iso3) (EC 3.1.1.-, 3.1.1.3), encoded by TGL3 [YMR313C]. PMID 22345606.
- triglyceride (1-16:0, 2-18:1, 3-18:1) + H2O + 2.25945 Triacylglycerol lipase 5 → H+ + oleate + diglyceride (1-16:0, 2-18:1) in the lipid particle. TAG lipase (1-16:0, 2-18:1, 3-18:1), lipid particle (iso4) (EC 3.1.1.-, 3.1.1.3), encoded by TGL5 [YOR081C]. PMID 22345606.
- triglyceride (1-16:0, 2-18:1, 3-18:0) + H2O + 2.94301 Triacylglycerol lipase 4 → H+ + stearate + diglyceride (1-16:0, 2-18:1) in the lipid particle. TAG lipase (1-16:0, 2-18:1, 3-18:0), lipid particle (iso2) (EC 3.1.1.-, 3.1.1.3), encoded by TGL4 [YKR089C]. PMID 22345606.
- triglyceride (1-16:0, 2-18:1, 3-18:0) + H2O + 2.68347 Triacylglycerol lipase 3 → H+ + stearate + diglyceride (1-16:0, 2-18:1) in the lipid particle. TAG lipase (1-16:0, 2-18:1, 3-18:0), lipid particle (iso3) (EC 3.1.1.-, 3.1.1.3), encoded by TGL3 [YMR313C]. PMID 22345606.
- triglyceride (1-16:0, 2-18:1, 3-18:0) + H2O + 2.25945 Triacylglycerol lipase 5 → H+ + stearate + diglyceride (1-16:0, 2-18:1) in the lipid particle. TAG lipase (1-16:0, 2-18:1, 3-18:0), lipid particle (iso4) (EC 3.1.1.-, 3.1.1.3), encoded by TGL5 [YOR081C]. PMID 22345606.
- triglyceride (1-16:0, 2-18:1, 3-16:1) + H2O + 2.94301 Triacylglycerol lipase 4 → H+ + palmitoleate + diglyceride (1-16:0, 2-18:1) in the lipid particle. TAG lipase (1-16:0, 2-18:1, 3-16:1), lipid particle (iso2) (EC 3.1.1.-, 3.1.1.3), encoded by TGL4 [YKR089C]. PMID 22345606.
- triglyceride (1-16:0, 2-18:1, 3-16:1) + H2O + 2.68347 Triacylglycerol lipase 3 → H+ + palmitoleate + diglyceride (1-16:0, 2-18:1) in the lipid particle. TAG lipase (1-16:0, 2-18:1, 3-16:1), lipid particle (iso3) (EC 3.1.1.-, 3.1.1.3), encoded by TGL3 [YMR313C]. PMID 22345606.
- triglyceride (1-16:0, 2-18:1, 3-16:1) + H2O + 2.25945 Triacylglycerol lipase 5 → H+ + palmitoleate + diglyceride (1-16:0, 2-18:1) in the lipid particle. TAG lipase (1-16:0, 2-18:1, 3-16:1), lipid particle (iso4) (EC 3.1.1.-, 3.1.1.3), encoded by TGL5 [YOR081C]. PMID 22345606.
- triglyceride (1-16:0, 2-18:1, 3-16:0) + H2O + 2.94301 Triacylglycerol lipase 4 → H+ + palmitate + diglyceride (1-16:0, 2-18:1) in the lipid particle. TAG lipase (1-16:0, 2-18:1, 3-16:0), lipid particle (iso2) (EC 3.1.1.-, 3.1.1.3), encoded by TGL4 [YKR089C]. PMID 22345606.
- triglyceride (1-16:0, 2-18:1, 3-16:0) + H2O + 2.68347 Triacylglycerol lipase 3 → H+ + palmitate + diglyceride (1-16:0, 2-18:1) in the lipid particle. TAG lipase (1-16:0, 2-18:1, 3-16:0), lipid particle (iso3) (EC 3.1.1.-, 3.1.1.3), encoded by TGL3 [YMR313C]. PMID 22345606.
- triglyceride (1-16:0, 2-18:1, 3-16:0) + H2O + 2.25945 Triacylglycerol lipase 5 → H+ + palmitate + diglyceride (1-16:0, 2-18:1) in the lipid particle. TAG lipase (1-16:0, 2-18:1, 3-16:0), lipid particle (iso4) (EC 3.1.1.-, 3.1.1.3), encoded by TGL5 [YOR081C]. PMID 22345606.
- palmitoyl-CoA [lipid particle] + diglyceride (1-16:1, 2-16:1) [lipid particle] + 2.66393 Diacylglycerol O-acyltransferase 1 [endoplasmic reticulum membrane] → CoA [lipid particle] + triglyceride (1-16:1, 2-16:1, 3-16:0) [lipid particle]. diacylglycerol acyltransferase (1-16:1, 2-16:1, 3-16:0), lipid particle (EC 2.3.1.20, 2.3.1.22), encoded by DGA1 [YOR245C]. PMID 22345606.
- triglyceride (1-16:1, 2-16:1, 3-16:0) + H2O + 1.35407 Lipid droplet hydrolase 1 → H+ + palmitate + diglyceride (1-16:1, 2-16:1) in the lipid particle. TAG lipase (1-16:1, 2-16:1, 3-16:0), lipid particle (iso1) (EC 3.1.1.-, 3.1.1.3), encoded by LDH1 [YBR204C]. PMID 22345606.
- palmitoleoyl-CoA(4-) [lipid particle] + diglyceride (1-16:1, 2-16:1) [lipid particle] + 2.66393 Diacylglycerol O-acyltransferase 1 [endoplasmic reticulum membrane] → CoA [lipid particle] + triglyceride (1-16:1, 2-16:1, 3-16:1) [lipid particle]. diacylglycerol acyltransferase (1-16:1, 2-16:1, 3-16:1), lipid particle (EC 2.3.1.20, 2.3.1.22), encoded by DGA1 [YOR245C]. PMID 22345606.
- triglyceride (1-16:1, 2-16:1, 3-16:1) + H2O + 1.35407 Lipid droplet hydrolase 1 → H+ + palmitoleate + diglyceride (1-16:1, 2-16:1) in the lipid particle. TAG lipase (1-16:1, 2-16:1, 3-16:1), lipid particle (iso1) (EC 3.1.1.-, 3.1.1.3), encoded by LDH1 [YBR204C]. PMID 22345606.
- stearoyl-CoA [lipid particle] + diglyceride (1-16:1, 2-16:1) [lipid particle] + 2.66393 Diacylglycerol O-acyltransferase 1 [endoplasmic reticulum membrane] → CoA [lipid particle] + triglyceride (1-16:1, 2-16:1, 3-18:0) [lipid particle]. diacylglycerol acyltransferase (1-16:1, 2-16:1, 3-18:0), lipid particle (EC 2.3.1.20, 2.3.1.22), encoded by DGA1 [YOR245C]. PMID 22345606.
- triglyceride (1-16:1, 2-16:1, 3-18:0) + H2O + 1.35407 Lipid droplet hydrolase 1 → H+ + stearate + diglyceride (1-16:1, 2-16:1) in the lipid particle. TAG lipase (1-16:1, 2-16:1, 3-18:0), lipid particle (iso1) (EC 3.1.1.-, 3.1.1.3), encoded by LDH1 [YBR204C]. PMID 22345606.
- oleoyl-CoA [lipid particle] + diglyceride (1-16:1, 2-16:1) [lipid particle] + 2.66393 Diacylglycerol O-acyltransferase 1 [endoplasmic reticulum membrane] → CoA [lipid particle] + triglyceride (1-16:1, 2-16:1, 3-18:1) [lipid particle]. diacylglycerol acyltransferase (1-16:1, 2-16:1, 3-18:1), lipid particle (EC 2.3.1.20, 2.3.1.22), encoded by DGA1 [YOR245C]. PMID 22345606.
- triglyceride (1-16:1, 2-16:1, 3-18:1) + H2O + 1.35407 Lipid droplet hydrolase 1 → H+ + oleate + diglyceride (1-16:1, 2-16:1) in the lipid particle. TAG lipase (1-16:1, 2-16:1, 3-18:1), lipid particle (iso1) (EC 3.1.1.-, 3.1.1.3), encoded by LDH1 [YBR204C]. PMID 22345606.
- diglyceride (1-16:1, 2-16:1) + H2O + 12.7811 Putative lipase ATG15 → H+ + palmitoleate + 1-monoglyceride (16:1) in the lipid particle. DAG lipase (1-16:1, 2-16:1), lipid particle (iso1) (EC 3.1.1.3), encoded by ATG15 [YCR068W]. PMID 22345606.
- H2O + 1-monoglyceride (16:1) + 0.233124 Monoglyceride lipase → H+ + palmitoleate + glycerol in the lipid particle. MAG lipase (1-16:1), lipid particle (EC 3.1.1.23), encoded by YJU3 [YKL094W]. PMID 22345606.
- diglyceride (1-16:1, 2-16:1) + H2O + 2.68347 Triacylglycerol lipase 3 → H+ + palmitoleate + 1-monoglyceride (16:1) in the lipid particle. DAG lipase (1-16:1, 2-16:1), lipid particle (iso2) (EC 3.1.1.3), encoded by TGL3 [YMR313C]. PMID 22345606.
- triglyceride (1-16:1, 2-16:1, 3-18:1) + H2O + 2.94301 Triacylglycerol lipase 4 → H+ + oleate + diglyceride (1-16:1, 2-16:1) in the lipid particle. TAG lipase (1-16:1, 2-16:1, 3-18:1), lipid particle (iso2) (EC 3.1.1.-, 3.1.1.3), encoded by TGL4 [YKR089C]. PMID 22345606.
- triglyceride (1-16:1, 2-16:1, 3-18:1) + H2O + 2.68347 Triacylglycerol lipase 3 → H+ + oleate + diglyceride (1-16:1, 2-16:1) in the lipid particle. TAG lipase (1-16:1, 2-16:1, 3-18:1), lipid particle (iso3) (EC 3.1.1.-, 3.1.1.3), encoded by TGL3 [YMR313C]. PMID 22345606.
- triglyceride (1-16:1, 2-16:1, 3-18:1) + H2O + 2.25945 Triacylglycerol lipase 5 → H+ + oleate + diglyceride (1-16:1, 2-16:1) in the lipid particle. TAG lipase (1-16:1, 2-16:1, 3-18:1), lipid particle (iso4) (EC 3.1.1.-, 3.1.1.3), encoded by TGL5 [YOR081C]. PMID 22345606.
- triglyceride (1-16:1, 2-16:1, 3-18:0) + H2O + 2.94301 Triacylglycerol lipase 4 → H+ + stearate + diglyceride (1-16:1, 2-16:1) in the lipid particle. TAG lipase (1-16:1, 2-16:1, 3-18:0), lipid particle (iso2) (EC 3.1.1.-, 3.1.1.3), encoded by TGL4 [YKR089C]. PMID 22345606.
- triglyceride (1-16:1, 2-16:1, 3-18:0) + H2O + 2.68347 Triacylglycerol lipase 3 → H+ + stearate + diglyceride (1-16:1, 2-16:1) in the lipid particle. TAG lipase (1-16:1, 2-16:1, 3-18:0), lipid particle (iso3) (EC 3.1.1.-, 3.1.1.3), encoded by TGL3 [YMR313C]. PMID 22345606.
- triglyceride (1-16:1, 2-16:1, 3-18:0) + H2O + 2.25945 Triacylglycerol lipase 5 → H+ + stearate + diglyceride (1-16:1, 2-16:1) in the lipid particle. TAG lipase (1-16:1, 2-16:1, 3-18:0), lipid particle (iso4) (EC 3.1.1.-, 3.1.1.3), encoded by TGL5 [YOR081C]. PMID 22345606.
- triglyceride (1-16:1, 2-16:1, 3-16:1) + H2O + 2.94301 Triacylglycerol lipase 4 → H+ + palmitoleate + diglyceride (1-16:1, 2-16:1) in the lipid particle. TAG lipase (1-16:1, 2-16:1, 3-16:1), lipid particle (iso2) (EC 3.1.1.-, 3.1.1.3), encoded by TGL4 [YKR089C]. PMID 22345606.
- triglyceride (1-16:1, 2-16:1, 3-16:1) + H2O + 2.68347 Triacylglycerol lipase 3 → H+ + palmitoleate + diglyceride (1-16:1, 2-16:1) in the lipid particle. TAG lipase (1-16:1, 2-16:1, 3-16:1), lipid particle (iso3) (EC 3.1.1.-, 3.1.1.3), encoded by TGL3 [YMR313C]. PMID 22345606.
- triglyceride (1-16:1, 2-16:1, 3-16:1) + H2O + 2.25945 Triacylglycerol lipase 5 → H+ + palmitoleate + diglyceride (1-16:1, 2-16:1) in the lipid particle. TAG lipase (1-16:1, 2-16:1, 3-16:1), lipid particle (iso4) (EC 3.1.1.-, 3.1.1.3), encoded by TGL5 [YOR081C]. PMID 22345606.
- triglyceride (1-16:1, 2-16:1, 3-16:0) + H2O + 2.94301 Triacylglycerol lipase 4 → H+ + palmitate + diglyceride (1-16:1, 2-16:1) in the lipid particle. TAG lipase (1-16:1, 2-16:1, 3-16:0), lipid particle (iso2) (EC 3.1.1.-, 3.1.1.3), encoded by TGL4 [YKR089C]. PMID 22345606.
- triglyceride (1-16:1, 2-16:1, 3-16:0) + H2O + 2.68347 Triacylglycerol lipase 3 → H+ + palmitate + diglyceride (1-16:1, 2-16:1) in the lipid particle. TAG lipase (1-16:1, 2-16:1, 3-16:0), lipid particle (iso3) (EC 3.1.1.-, 3.1.1.3), encoded by TGL3 [YMR313C]. PMID 22345606.
- triglyceride (1-16:1, 2-16:1, 3-16:0) + H2O + 2.25945 Triacylglycerol lipase 5 → H+ + palmitate + diglyceride (1-16:1, 2-16:1) in the lipid particle. TAG lipase (1-16:1, 2-16:1, 3-16:0), lipid particle (iso4) (EC 3.1.1.-, 3.1.1.3), encoded by TGL5 [YOR081C]. PMID 22345606.
- palmitoyl-CoA [lipid particle] + diglyceride (1-16:1, 2-18:1) [lipid particle] + 2.66393 Diacylglycerol O-acyltransferase 1 [endoplasmic reticulum membrane] → CoA [lipid particle] + triglyceride (1-16:1, 2-18:1, 3-16:0) [lipid particle]. diacylglycerol acyltransferase (1-16:1, 2-18:1, 3-16:0), lipid particle (EC 2.3.1.20, 2.3.1.22), encoded by DGA1 [YOR245C]. PMID 22345606.
- triglyceride (1-16:1, 2-18:1, 3-16:0) + H2O + 1.35407 Lipid droplet hydrolase 1 → H+ + palmitate + diglyceride (1-16:1, 2-18:1) in the lipid particle. TAG lipase (1-16:1, 2-18:1, 3-16:0), lipid particle (iso1) (EC 3.1.1.-, 3.1.1.3), encoded by LDH1 [YBR204C]. PMID 22345606.
- palmitoleoyl-CoA(4-) [lipid particle] + diglyceride (1-16:1, 2-18:1) [lipid particle] + 2.66393 Diacylglycerol O-acyltransferase 1 [endoplasmic reticulum membrane] → CoA [lipid particle] + triglyceride (1-16:1, 2-18:1, 3-16:1) [lipid particle]. diacylglycerol acyltransferase (1-16:1, 2-18:1, 3-16:1), lipid particle (EC 2.3.1.20, 2.3.1.22), encoded by DGA1 [YOR245C]. PMID 22345606.
- triglyceride (1-16:1, 2-18:1, 3-16:1) + H2O + 1.35407 Lipid droplet hydrolase 1 → H+ + palmitoleate + diglyceride (1-16:1, 2-18:1) in the lipid particle. TAG lipase (1-16:1, 2-18:1, 3-16:1), lipid particle (iso1) (EC 3.1.1.-, 3.1.1.3), encoded by LDH1 [YBR204C]. PMID 22345606.
- stearoyl-CoA [lipid particle] + diglyceride (1-16:1, 2-18:1) [lipid particle] + 2.66393 Diacylglycerol O-acyltransferase 1 [endoplasmic reticulum membrane] → CoA [lipid particle] + triglyceride (1-16:1, 2-18:1, 3-18:0) [lipid particle]. diacylglycerol acyltransferase (1-16:1, 2-18:1, 3-18:0), lipid particle (EC 2.3.1.20, 2.3.1.22), encoded by DGA1 [YOR245C]. PMID 22345606.
- triglyceride (1-16:1, 2-18:1, 3-18:0) + H2O + 1.35407 Lipid droplet hydrolase 1 → H+ + stearate + diglyceride (1-16:1, 2-18:1) in the lipid particle. TAG lipase (1-16:1, 2-18:1, 3-18:0), lipid particle (iso1) (EC 3.1.1.-, 3.1.1.3), encoded by LDH1 [YBR204C]. PMID 22345606.
- oleoyl-CoA [lipid particle] + diglyceride (1-16:1, 2-18:1) [lipid particle] + 2.66393 Diacylglycerol O-acyltransferase 1 [endoplasmic reticulum membrane] → CoA [lipid particle] + triglyceride (1-16:1, 2-18:1, 3-18:1) [lipid particle]. diacylglycerol acyltransferase (1-16:1, 2-18:1, 3-18:1), lipid particle (EC 2.3.1.20, 2.3.1.22), encoded by DGA1 [YOR245C]. PMID 22345606.
- triglyceride (1-16:1, 2-18:1, 3-18:1) + H2O + 1.35407 Lipid droplet hydrolase 1 → H+ + oleate + diglyceride (1-16:1, 2-18:1) in the lipid particle. TAG lipase (1-16:1, 2-18:1, 3-18:1), lipid particle (iso1) (EC 3.1.1.-, 3.1.1.3), encoded by LDH1 [YBR204C]. PMID 22345606.
- diglyceride (1-16:1, 2-18:1) + H2O + 2.68347 Triacylglycerol lipase 3 → H+ + oleate + 1-monoglyceride (16:1) in the lipid particle. DAG lipase (1-16:1, 2-18:1), lipid particle (EC 3.1.1.3), encoded by TGL3 [YMR313C]. PMID 22345606.
- triglyceride (1-16:1, 2-18:1, 3-18:1) + H2O + 2.94301 Triacylglycerol lipase 4 → H+ + oleate + diglyceride (1-16:1, 2-18:1) in the lipid particle. TAG lipase (1-16:1, 2-18:1, 3-18:1), lipid particle (iso2) (EC 3.1.1.-, 3.1.1.3), encoded by TGL4 [YKR089C]. PMID 22345606.
- triglyceride (1-16:1, 2-18:1, 3-18:1) + H2O + 2.68347 Triacylglycerol lipase 3 → H+ + oleate + diglyceride (1-16:1, 2-18:1) in the lipid particle. TAG lipase (1-16:1, 2-18:1, 3-18:1), lipid particle (iso3) (EC 3.1.1.-, 3.1.1.3), encoded by TGL3 [YMR313C]. PMID 22345606.